adipate degradation in an organism or community that the file does not name
Subsystem of NM10 (wtscott31/megasphaera-mjr8396c-gem), a genome-scale metabolic model of an organism or community that the file does not name. It holds 54 reactions and 8 genes.

1. Succinate:CoA ligase (ADP-forming) (rxn00285_c0), EC 6.2.1.5
   ATP + CoA + Succinate <-> ADP + Phosphate + Succinyl-CoA  (cytosol)

2. Succinyl-CoA:acetyl-CoA C-acyltransferase (rxn00598_c0), EC 2.3.1.16, 2.3.1.9
   CoA + 3-Oxoadipyl-CoA -> Acetyl-CoA + Succinyl-CoA  (cytosol)
   Genes: APHY01000020_1_43 or APHY01000020_1_44

3. Propanoyl-CoA:(acceptor) 2,3-oxidoreductase (rxn00673_c0), EC 1.3.8.1
   2 H+ + FAD + Propionyl-CoA -> Acrylyl-CoA + FADH2  (cytosol)
   Genes: APHY01000022_1_78 or APHY01000030_1_9 or APHY01000077_1_2 or APHY01000108_1_1

4. 3-Hydroxypropionyl-CoA hydro-lyase (rxn02181_c0), EC 4.2.1.116
   3-Hydroxypropanoyl-CoA <-> H2O + Acrylyl-CoA  (cytosol)
   Genes: APHY01000015_1_22

5. Palmitoyl-CoA:oxygen 2-oxidoreductase (rxn00946_c0), EC 1.3.8.7
   H+ + FAD + Palmitoyl-CoA -> FADH2 + (2E)-Hexadecenoyl-CoA  (cytosol)
   Genes: APHY01000030_1_9 or APHY01000077_1_2 or APHY01000108_1_1

6. (S)-3-Hydroxyhexadecanoyl-CoA hydro-lyase (rxn03240_c0), EC 4.2.1.74
   (S)-3-Hydroxyhexadecanoyl-CoA <-> H2O + (2E)-Hexadecenoyl-CoA  (cytosol)
   Genes: APHY01000015_1_22

7. (S)-3-Hydroxybutanoyl-CoA:NAD+ oxidoreductase (rxn01451_c0), EC 1.1.1.35
   NAD + (S)-3-Hydroxybutyryl-CoA <-> H+ + NADH + Acetoacetyl-CoA  (cytosol)
   Genes: APHY01000015_1_21

8. Itaconate:CoA ligase (ADP-forming) (rxn01731_c0), EC 6.2.1.5
   H+ + ATP + CoA + Itaconate <-> ADP + Phosphate + Itaconyl-CoA  (cytosol)

9. Octanoyl-CoA:oxygen 2-oxidoreductase (rxn02679_c0), EC 1.3.8.7
   H+ + FAD + Octanoyl-CoA <-> FADH2 + (2E)-Octenoyl-CoA  (cytosol)
   Genes: APHY01000030_1_9 or APHY01000077_1_2 or APHY01000108_1_1

10. (S)-Hydroxyoctanoyl-CoA hydro-lyase (rxn03247_c0), EC 4.2.1.74
   (S)-Hydroxyoctanoyl-CoA <-> H2O + (2E)-Octenoyl-CoA  (cytosol)
   Genes: APHY01000015_1_22

11. Lauroyl-CoA:(acceptor) 2,3-oxidoreductase (rxn02720_c0), EC 1.3.8.7
   H+ + FAD + Lauroyl-CoA <-> FADH2 + (2E)-Dodecenoyl-CoA  (cytosol)
   Genes: APHY01000030_1_9 or APHY01000077_1_2 or APHY01000108_1_1

12. (S)-3-Hydroxydodecanoyl-CoA hydro-lyase (rxn02911_c0), EC 4.2.1.74
   (S)-3-Hydroxydodecanoyl-CoA <-> H2O + (2E)-Dodecenoyl-CoA  (cytosol)
   Genes: APHY01000015_1_22

13. Tetradecanoyl-CoA:(acceptor) 2,3-oxidoreductase (rxn02803_c0), EC 1.3.8.7
   H+ + FAD + Myristoyl-CoA <-> FADH2 + (2E)-Tetradecenoyl-CoA  (cytosol)
   Genes: APHY01000030_1_9 or APHY01000077_1_2 or APHY01000108_1_1

14. (S)-3-Hydroxytetradecanoyl-CoA hydro-lyase (rxn03241_c0), EC 4.2.1.74
   (S)-3-Hydroxytetradecanoyl-CoA <-> H2O + (2E)-Tetradecenoyl-CoA  (cytosol)
   Genes: APHY01000015_1_22

15. 3-Methylbutanoyl-CoA:(acceptor) 2,3-oxidoreductase (rxn02866_c0), EC 1.3.8.4
   H+ + FAD + Isovaleryl-CoA -> FADH2 + Dimethylacryloyl-CoA  (cytosol)
   Genes: APHY01000022_1_78 or APHY01000030_1_9 or APHY01000077_1_2 or APHY01000108_1_1

16. 3-Hydroxyisopentyl-CoA hydro-lyase (rxn02888_c0), EC 4.2.1.17
   3-Hydroxyisovaleryl-CoA <-> H+ + H2O + Dimethylacryloyl-CoA  (cytosol)
   Genes: APHY01000015_1_22

17. (2S,3S)-3-Hydroxy-2-methylbutanoyl-CoA hydro-liase (rxn02934_c0), EC 4.2.1.150
   2-methyl-3-hydroxy-butyryl-CoA <-> H2O + Tiglyl-CoA  (cytosol)
   Genes: APHY01000015_1_22

18. Enoyl-CoA-hydratase-1 (rxn13450_c0), EC 4.2.1.17
   H+ + H2O + Tiglyl-CoA <-> 3-Hydroxy-2-methyl-butyryl-CoA  (cytosol)
   Genes: APHY01000015_1_22

19. (S)-3-Hydroxyisobutyryl-CoA hydro-lyase (rxn02949_c0), EC 4.2.1.150
   H2O + Methacrylyl-CoA <-> (S)-3-Hydroxyisobutyryl-CoA  (cytosol)
   Genes: APHY01000015_1_22

20. (S)-3-Hydroxyhexadecanoyl-CoA:NAD+ oxidoreductase (rxn03239_c0), EC 1.1.1.35
   NAD + (S)-3-Hydroxyhexadecanoyl-CoA <-> H+ + NADH + 3-Oxopalmitoyl-CoA  (cytosol)
   Genes: APHY01000015_1_21

21. (S)-3-Hydroxydodecanoyl-CoA:NAD+ oxidoreductase (rxn03242_c0), EC 1.1.1.35
   NAD + (S)-3-Hydroxydodecanoyl-CoA <-> H+ + NADH + 3-Oxododecanoyl-CoA  (cytosol)
   Genes: APHY01000015_1_21

22. (S)-Hydroxydecanoyl-CoA:NAD+ oxidoreductase (rxn03244_c0), EC 1.1.1.35
   NAD + (S)-Hydroxydecanoyl-CoA <-> H+ + NADH + 3-Oxodecanoyl-CoA  (cytosol)
   Genes: APHY01000015_1_21

23. (S)-Hydroxydecanoyl-CoA hydro-lyase (rxn03245_c0), EC 4.2.1.74
   (S)-Hydroxydecanoyl-CoA <-> H2O + (2E)-Decenoyl-CoA  (cytosol)
   Genes: APHY01000015_1_22

24. Decanoyl-CoA:(acceptor) 2,3-oxidoreductase (rxn03253_c0), EC 1.3.8.7
   H+ + FAD + Decanoyl-CoA <-> FADH2 + (2E)-Decenoyl-CoA  (cytosol)
   Genes: APHY01000030_1_9 or APHY01000077_1_2 or APHY01000108_1_1

25. (S)-Hydroxyoctanoyl-CoA:NAD+ oxidoreductase (rxn03246_c0), EC 1.1.1.35
   NAD + (S)-Hydroxyoctanoyl-CoA <-> H+ + NADH + 3-Oxooctanoyl-CoA  (cytosol)
   Genes: APHY01000015_1_21

26. (S)-Hydroxyhexanoyl-CoA:NAD+ oxidoreductase (rxn03249_c0), EC 1.1.1.35
   NAD + (S)-Hydroxyhexanoyl-CoA <-> H+ + NADH + 3-Oxohexanoyl-CoA  (cytosol)
   Genes: APHY01000015_1_21

27. (S)-Hydroxyhexanoyl-CoA hydro-lyase (rxn03250_c0), EC 4.2.1.74
   (S)-Hydroxyhexanoyl-CoA <-> H2O + (2E)-Hexenoyl-CoA  (cytosol)
   Genes: APHY01000015_1_22

28. Hexanoyl-CoA:(acceptor) 2,3-oxidoreductase (rxn03251_c0), EC 1.3.8.1
   H+ + FAD + Hexanoyl-CoA <-> FADH2 + (2E)-Hexenoyl-CoA  (cytosol)
   Genes: APHY01000022_1_78 or APHY01000030_1_9 or APHY01000077_1_2 or APHY01000108_1_1

29. 3alpha,7alpha,24-trihydroxy-5beta-cholestanoyl-CoA:NAD+ oxidoreductase (rxn03287_c0), EC 1.1.1.35
   NAD + 3alpha,7alpha,24-Trihydroxy-5beta-cholestanoyl-CoA <-> H+ + NADH + 3alpha,7alpha-Dihydroxy-5beta-24-oxocholestanoyl-CoA  (cytosol)
   Genes: APHY01000015_1_21

30. 3alpha,7alpha,12alpha,24-tetrahydroxy-5beta-cholestanoyl-CoA:NAD+ oxidoreductase (rxn03289_c0), EC 1.1.1.35
   NAD + 3alpha,7alpha,12alpha,24-Tetrahydroxy-5beta-cholestanoyl-CoA <-> H+ + NADH + 3alpha,7alpha,12alpha-Trihydroxy-5beta-24-oxocholestanoyl-CoA  (cytosol)
   Genes: APHY01000015_1_21

31. 3alpha,7alpha,12alpha,24-tetrahydroxy-5beta-cholestanoyl-CoA:NAD+ oxidoreductase (rxn15495_c0), EC 1.1.1.35
   NAD + (24R,25R)-3alpha,7alpha,12alpha,24-Tetrahydroxy-5beta-cholestan-26- oyl-CoA <-> H+ + NADH + 3alpha,7alpha,12alpha-Trihydroxy-5beta-24-oxocholestanoyl-CoA  (cytosol)
   Genes: APHY01000015_1_21

32. (3S)-3-Hydroxyacyl-CoA:NAD+ oxidoreductase (rxn03860_c0), EC 1.1.1.35
   NAD + (Hydroxymethylphenyl)succinyl-CoA <-> H+ + NADH + Benzoylsuccinyl-CoA  (cytosol)
   Genes: APHY01000015_1_21

33. cis-2-Methyl-5-isopropylhexa-2,5-dienoyl-CoA hydro-lyase (rxn04274_c0), EC 4.2.1.17
   H2O + cis-2-Methyl-5-isopropylhexa-2,5-dienoyl-CoA <-> 3-Hydroxy-2,6-dimethyl-5-methylene-heptanoyl-CoA  (cytosol)
   Genes: APHY01000015_1_22

34. trans-2-Methyl-5-isopropylhexa-2,5-dienoyl-CoA hydro-lyase (rxn04275_c0), EC 4.2.1.17
   H2O + trans-2-Methyl-5-isopropylhexa-2,5-dienoyl-CoA <-> 3-Hydroxy-2,6-dimethyl-5-methylene-heptanoyl-CoA  (cytosol)
   Genes: APHY01000015_1_22

35. (S)-3-hydroxyacyl-CoA:NAD+ oxidoreductase (rxn04750_c0), EC 1.1.1.35
   H+ + NADH + 3-Oxoadipyl-CoA -> NAD + (3S)-3-Hydroxyadipyl-CoA  (cytosol)
   Genes: APHY01000015_1_21

36. (3S)-3-hydroxyacyl-CoA hydro-lyase (rxn04751_c0), EC 4.2.1.17
   H2O + 5-Carboxy-2-pentenoyl-CoA <-> H+ + (3S)-3-Hydroxyadipyl-CoA  (cytosol)
   Genes: APHY01000015_1_22

37. (3S)-3-Hydroxyacyl-CoA:NAD+ oxidoreductase (rxn06037_c0), EC 1.1.1.35
   NAD + (S)-3-Hydroxyacyl-CoA <-> H+ + NADH + 3-Oxoacyl-CoA  (cytosol)
   Genes: APHY01000015_1_21

38. (3S)-3-Hydroxyacyl-CoA hydro-lyase (rxn06216_c0), EC 4.2.1.74
   (S)-3-Hydroxyacyl-CoA <-> H2O + trans-2-Enoyl-CoA  (cytosol)
   Genes: APHY01000015_1_22

39. (3R)-3-Hydroxyacyl-CoA hydro-lyase (rxn06347_c0), EC 4.2.1.17
   (R)-3-Hydroxyacyl-CoA <-> H2O + cis-2,3-Dehydroacyl-CoA  (cytosol)
   Genes: APHY01000015_1_22

40. Propanoyl-CoA:(acceptor) 2,3-oxidoreductase (rxn06691_c0), EC 1.3.8.7
   2 H+ + Propionyl-CoA + Electron-transferring flavoprotein -> Acrylyl-CoA + Reduced electron-transferring flavoprotein  (cytosol)
   Genes: APHY01000030_1_9 or APHY01000077_1_2 or APHY01000108_1_1

41. (S)-3-Hydroxytetradecanoyl-CoA:NAD+ oxidoreductase (rxn06777_c0), EC 1.1.1.35
   H+ + NADH + 3-Oxotetradecanoyl-CoA -> NAD + (S)-3-Hydroxytetradecanoyl-CoA  (cytosol)
   Genes: APHY01000015_1_21

42. rxn07679 (rxn07679_c0), EC 4.2.1.74
   3-Hydroxy-OPC8-CoA <-> H2O + trans-2-Enoyl-OPC8-CoA  (cytosol)
   Genes: APHY01000015_1_22

43. rxn07680 (rxn07680_c0), EC 1.1.1.35
   NAD + 3-Hydroxy-OPC8-CoA <-> H+ + NADH + 3-Oxo-OPC8-CoA  (cytosol)
   Genes: APHY01000015_1_21

44. rxn07683 (rxn07683_c0), EC 4.2.1.74
   3-Hydroxy-OPC6-CoA <-> H2O + trans-2-Enoyl-OPC6-CoA  (cytosol)
   Genes: APHY01000015_1_22

45. rxn07684 (rxn07684_c0), EC 1.1.1.35
   NAD + 3-Hydroxy-OPC6-CoA <-> H+ + NADH + 3-Oxo-OPC6-CoA  (cytosol)
   Genes: APHY01000015_1_21

46. rxn07687 (rxn07687_c0), EC 4.2.1.74
   3-Hydroxy-OPC4-CoA <-> H2O + trans-2-Enoyl-OPC4-CoA  (cytosol)
   Genes: APHY01000015_1_22

47. rxn07688 (rxn07688_c0), EC 1.1.1.35
   NAD + 3-Hydroxy-OPC4-CoA <-> H+ + NADH + 3-Oxo-OPC4-CoA  (cytosol)
   Genes: APHY01000015_1_21

48. 3-hydroxy-5-methylhex-4-enoyl-CoA hydro-lyase (rxn07882_c0), EC 4.2.1.17
   H2O + (2E)-5-Methylhexa-2,4-dienoyl-CoA <-> 3-Hydroxy-5-methylhex-4-enoyl-CoA  (cytosol)
   Genes: APHY01000015_1_22

49. 3-hydroxy-5-methylhex-4-enoyl-CoA:NAD+ oxidoreductase (rxn07883_c0), EC 1.1.1.35
   NAD + 3-Hydroxy-5-methylhex-4-enoyl-CoA <-> H+ + NADH + 5-Methyl-3-oxo-4-hexenoyl-CoA  (cytosol)
   Genes: APHY01000015_1_21

50. acyl-CoA dehydrogenase (octadecanoyl-CoA) (rxn08053_c0), EC 1.3.8.7
   2 H+ + FAD + strcoa -> FADH2 + (2E)-Octadecenoyl-CoA  (cytosol)
   Genes: APHY01000030_1_9 or APHY01000077_1_2 or APHY01000108_1_1

51. 3-hydroxyacyl-CoA dehydratase (3-hydroxyoctadecanoyl-CoA) (rxn08413_c0), EC 4.2.1.17
   (S)-3-Hydroxyoctadecanoyl-CoA <-> H2O + (2E)-Octadecenoyl-CoA  (cytosol)
   Genes: APHY01000015_1_22

52. 3-hydroxyacyl-CoA dehydrogenase (3-oxooctadecanoyl-CoA) (rxn08700_c0), EC 1.1.1.35
   NAD + (S)-3-Hydroxyoctadecanoyl-CoA -> H+ + NADH + 3-Oxostearoyl-CoA  (cytosol)
   Genes: APHY01000015_1_21

53. Enoyl-CoA hydratase (rxn11152_c0), EC 4.2.1.17
   H+ + H2O + Methacrylyl-CoA <-> 3-Hydroxyisobutyryl-CoA  (cytosol)
   Genes: APHY01000015_1_22

54. 3-Hydroxy-2-methylpropanoate:NAD+ oxidoreductase (rxn15510_c0), EC 1.1.1.35
   NAD + (2R)-3-hydroxy-2-methylpropanoate <-> H+ + NADH + (2S)-2-methyl-3-oxopropanoate  (cytosol)
   Genes: APHY01000015_1_21